SRR9206140.asm1 (Gibbons-Lab/2021_microbiome_course_data): Stickland Reaction
Organism: an organism or community that the file does not name
5 reactions and 3 genes.
The model file names no subsystems; reactions are grouped by the subsystem or pathway that their identifiers have in BiGG, VMH, KEGG or MetaCyc, so a group may be only a fragment of its pathway.

- (S)-3-Methyl-2-oxopentanoate + L-Glutamate ⇌ 2-Oxoglutarate + L-Isoleucine in the cytosol. Branched-chain-amino-acid transaminase, encoded by k141_154_24.
- 2-Oxoglutarate + D-Alanine ⇌ D-Glutamate + Pyruvate in the cytosol. D-alanine transaminase (EC 2.6.1.21), encoded by k141_87_63. Rhea 15869, 15870; KEGG R01148; MetaNetX MNXR95696.
- ADP + Propanoyl phosphate ⇌ ATP + Isovalerate in the cytosol. IPPT, no gene assigned.
- (S)-3-Methyl-2-oxopentanoate + CoA + 4 H+ + NAD+ → CO2 + 2-methylbutanoyl-CoA + NADH in the cytosol. OIVD2E, no gene assigned.
- 3-Methyl-2-oxobutanoate + CoA + Oxidized ferredoxin → CO2 + Reduced ferredoxin + H+ + Isobutyryl-CoA in the cytosol. VOR2bE, encoded by k141_98_41.